One subsystem of 1284663.3 (emmamglass/Bacterial_Pathogens_GENRE_Database), a genome-scale metabolic model of Lactiplantibacillus plantarum ZJ316: 5 reactions and 13 genes.
The model file names no subsystems; reactions are grouped by the subsystem or pathway that their identifiers have in BiGG, VMH, KEGG or MetaCyc, so a group may be only a fragment of its pathway.
Identifiers like lpt:zj316_1273 are KEGG genes, often of other species, which seem to stand in for this genome's matching genes.

- 2-Hydroxybutyrate + NAD <=> 2-Oxobutyrate + NADH + H+ in the cytosol. 2-Hydroxybutyrate:NAD+ oxidoreductase (EC 1.1.1.27), encoded by lpt:zj316_1273 or lpt:zj316_0541 or lbk:LVISKB_1351 or lpl:lp_0537 or lpl:lp_2349 or lpl:lp_1101.
- CoA + 2-Oxobutyrate <=> Formate + Propionyl-CoA in the cytosol. 2-Oxobutanoate formate lyase (EC 2.3.1.-, 2.3.1.54), encoded by lpl:lp_3313.
- Propionyl-CoA + Phosphate <=> CoA + Propionyl phosphate in the cytosol. PTAALT-RXN (EC 2.3.1.-, 2.3.1.222, 2.3.1.8), encoded by lpl:lp_0807.
- Propionate + ATP <=> Propionyl phosphate + ADP in the cytosol. ATP:propanoate phosphotransferase (EC 2.7.2.1, 2.7.2.15), encoded by achr:C2U31_11105 or lpl:lp_2242 or lpl:lp_0310 or lpt:zj316_0415.
- Propanal + NADH + H+ <=> Optal + NAD in the cytosol. Propane-1,3-diol:NAD+ 1-oxidoreductase (EC 1.1.1.1, 1.1.1.202), encoded by lpl:lp_3051.

Subsystem: Propanoate metabolism